AGORA2 Streptococcus pneumoniae EU NP05, a genome-scale metabolic model of Streptococcus pneumoniae EU NP05: subsystems with one or two reactions

- 2-Hydroxymuconate <-> 4-Oxalocrotonate in the cytosol. 4-oxalocrotonate tautomerase (EC 5.3.2.6), encoded by CN25_RS08665.
Subsystem: Benzoate degradation

- (S)-2-Acetolactate + H+ -> (R)-Acetoin + CO2 in the cytosol. acetolactate decarboxylase (EC 4.1.1.5), encoded by CN25_RS09685.
- (R)-Acetoin + CoA + NAD+ <-> Acetaldehyde + Acetyl-CoA + H+ + NADH in the cytosol. acetoin dehydrogenase complex (EC 2.3.1.190), encoded by CN25_RS08525 and CN25_RS08540 and CN25_RS08530 and CN25_RS08535.
Subsystem: Butanoate metabolism

- acyl carrier protein + Acetyl-CoA <-> Acetyl-ACP + CoA in the cytosol. Acetyl Coenzyme A Acp Transacylase (EC 2.3.1.38), encoded by CN25_RS05415 and CN25_RS05440.
- acyl carrier protein + Malonyl-CoA <-> CoA + Malonyl-[acyl-carrier protein] in the cytosol. Malonyl Coenzyme A-Acp Transacylase (EC 2.3.1.85), encoded by CN25_RS05430.
Subsystem: Fatty acid oxidation

- L-ascorbate-6-phosphate + H2O -> 3-keto-L-gulonate-6-phosphate + H+ in the cytosol. L-ascorbate 6-phosphate lactonase (EC 3.1.1.-), encoded by CN25_RS12805.
Subsystem: Ascorbate and aldarate metabolism

- Holocarboxylase (biotin covalent bound to Lys residue of apoC) + ATP + Bicarbonate -> ADP + Carboxybiotin-carboxyl-carrier protein + H+ + phosphate in the cytosol. biotin-carboxyl-carrier-protein:carbon-dioxide ligase (ADP-forming), encoded by CN25_RS05455 and CN25_RS05445 and unknown gene and CN25_RS12140.
Subsystem: Biotin metabolism

- 2-Demethylmenaquinol 8 + Fumarate -> 2-Demethylmenaquinone 8 + Succinate in the cytosol. fumarate reductase (EC 1.3.99.1), no gene assigned.
- Fumarate + Ubiquinol-8 -> Ubiquinone-8 + Succinate in the cytosol. fumarate reductase (EC 1.3.99.1), no gene assigned.
Subsystem: Citric acid cycle

- phosphate + Sucrose <-> D-Fructose + D-Glucose 1-phosphate in the cytosol. Glucosyltransferase IV, reversible (EC 2.4.1.-), encoded by CN25_RS12105.
Subsystem: Lipopolysaccharide biosynthesis

- L-Glutamyl-tRNA(Glu) + H+ + NADPH -> L-Glutamate 1-semialdehyde + NADP+ + tRNA (Glu) in the cytosol. glutamyl-tRNA reductase (EC 1.2.1.70), no gene assigned.
- ATP + L-glutamate + tRNA (Glu) -> AMP + L-Glutamyl-tRNA(Glu) + Diphosphate in the cytosol. Glutamyl-tRNA synthetase (EC 6.1.1.17), encoded by CN25_RS13075.
Subsystem: tRNA Charging

- CO2 + H2O <-> H+ + Bicarbonate in the cytosol. Carboxylic Acid Dissociation (EC 4.2.1.1), encoded by CN25_RS03715.
Subsystem: Miscellaneous

- H2O + Isochorismate -> 2,3-Dihydro-2,3-dihydroxybenzoate + Pyruvate in the cytosol. isochorismatase (EC 3.3.2.1), encoded by CN25_RS11325.
Subsystem: Biosynthesis of siderophore group nonribosomal peptides

- 2-phosphonatoglycolate(3-) + H2O -> glycolate + phosphate in the cytosol. Phosphoglycolate Phosphatase (EC 3.1.3.18), encoded by CN25_RS04110.
Subsystem: Glyoxylate and dicarboxylate metabolism

- H2O + Diphosphate -> H+ + 2 phosphate in the cytosol. Inorganic Diphosphatase (EC 3.6.1.1), encoded by CN25_RS10350.
Subsystem: Oxidative phosphorylation

- ATP + Lipoate <-> lipoyl-AMP(1-) + Diphosphate in the cytosol. RE1944 (EC 2.3.1.65), encoded by CN25_RS14650 or CN25_RS14645.
Subsystem: Lipoate metabolism

- 2 H+ + 2 superoxide -> Hydrogen peroxide + O2 in the cytosol. Superoxide Dismutase (EC 1.15.1.1), encoded by CN25_RS06845.
- Hydrogen peroxide + Reduced thioredoxin -> 2 H2O + Oxidized thioredoxin in the cytosol. hydrogen peroxide reductase (thioredoxin) (EC 1.11.1.7), encoded by CN25_RS11505.
Subsystem: ROS detoxification

- H2O + Peptide-L-methionine + Oxidized thioredoxin <-> Peptide-L-methionine (R)-S-oxide + Reduced thioredoxin in the cytosol. Peptide-methionine thioredoxin-disulfide S-oxidoreductase, encoded by CN25_RS06380 or CN25_RS09530.
Subsystem: Others

- H+ + NADPH + Oxidized thioredoxin <-> NADP+ + Reduced thioredoxin in the cytosol. Thioredoxin reductase (EC 1.8.1.9), encoded by CN25_RS10500 or CN25_RS09975.
Subsystem: Sulfur metabolism

- formaldehyde + D-xylulose 5-phosphate(2-) <-> glycerone + Glyceraldehyde 3-phosphate in the cytosol. D-Xylulose-5-phosphate:formaldehyde glycolaldehydetransferase, no gene assigned.
Subsystem: Methane metabolism

- ATP + D-glycerate -> 3-Phospho-D-glycerate + ADP + H+ in the cytosol. ATP:(R)-Glycerate 3-Phosphotransferase Ec:2.7.1.31, encoded by CN25_RS05950 or CN25_RS08440 or CN25_RS11380.
Subsystem: Unassigned